# Sulfur metabolism - Sphingomonas sp. LM7
KEGG pathway splm00920
Organism: Sphingomonas sp. LM7 (Prokaryotes > Bacteria > Alphaproteobacteria > Sphingomonas)
Derived from the reference map by orthology, which does not show that the pathway is active here.
Class: Metabolism > Energy metabolism

Sulfur is an essential element for life and the metabolism of organic sulfur compounds plays an important role in the global sulfur cycle. Sulfur occurs in various oxidation states ranging from +6 in sulfate to -2 in sulfide (H2S). Sulfate reduction can occur in both an energy consuming assimilatory pathway and an energy producing dissimilatory pathway. The assimilatory pathway, which is found in a wide range of organisms, produces reduced sulfur compounds for the biosynthesis of S-containing amino acids and does not lead to direct excretion of sulfide. In the dissimilatory pathway, which is restricted to obligatory anaerobic bacterial and archaeal lineages, sulfate (or sulfur) is the terminal electron acceptor of the respiratory chain producing large quantities of inorganic sulfide. Both pathways start from the activation of sulfate by reaction with ATP to form adenylyl sulfate (APS). In the assimilatory pathway APS is converted to 3'-phosphoadenylyl sulfate (PAPS) and then reduced to sulfite, and sulfite is further reduced to sulfide by the assimilatory sulfite reductase. In the dissimilatory pathway APS is directly reduced to sulfite, and sulfite is further reduced to sulfide by the dissimilatory sulfite reductase. The capacity for oxidation of sulfur is quite widespread among bacteria and archaea, comprising phototrophs and chemolithoautotrophs. The SOX (sulfur-oxidation) system is a well-known sulfur oxidation pathway and is found in both photosynthetic and non-photosynthetic sulfur-oxidizing bacteria. Green sulfur bacteria and purple sulfur bacteria carry out anoxygenic photosynthesis with reduced sulfur compounds such as sulfide and elemental sulfur, as well as thiosulfate (in some species with the SOX system), as the electron donor for photoautotrophic growth. In some chemolithoautotrophic sulfur oxidizers (such as Thiobacillus denitrificans), it has been suggested that dissimilatory sulfur reduction enzymes operate in the reverse direction, forming a sulfur oxidation pathway from sulfite to APS and then to sulfate.

## Cysteine biosynthesis, serine => cysteine (module M00021, complete in this genome)
Step 1: L-Serine => O-Acetyl-L-serine. L-Serine + Acetyl-CoA <=> O-Acetyl-L-serine + CoA (R00586, EC 2.3.1.30). Catalysed by serine O-acetyltransferase: BXU08_19150, BXU08_19455.
Step 2: O-Acetyl-L-serine + Hydrogen sulfide => L-Cysteine. O-Acetyl-L-serine + Hydrogen sulfide <=> L-Cysteine + Acetate (R00897, EC 2.5.1.47). Catalysed by cysteine synthase: BXU08_04620, BXU08_07630.

## Assimilatory sulfate reduction, sulfate => H2S (module M00176, partly present)
Step 1: Sulfate <=> Adenylyl sulfate. ATP + Sulfate <=> Diphosphate + Adenylyl sulfate (R00529, EC 2.7.7.4). Catalysed by bifunctional enzyme CysN/CysC: BXU08_19310; sulfate adenylyltransferase subunit 2: BXU08_19315.
Step 2: Adenylyl sulfate => 3'-Phosphoadenylyl sulfate. ATP + Adenylyl sulfate <=> ADP + 3'-Phosphoadenylyl sulfate (R00509, EC 2.7.1.25). Catalysed by bifunctional enzyme CysN/CysC: BXU08_19310.
Step 3: 3'-Phosphoadenylyl sulfate => Sulfite. Thioredoxin + 3'-Phosphoadenylyl sulfate <=> Thioredoxin disulfide + Sulfite + Adenosine 3',5'-bisphosphate (R02021, EC 1.8.4.8). Catalysed by phosphoadenosine phosphosulfate reductase: BXU08_02465.
Step 4: Sulfite <=> Hydrogen sulfide. Hydrogen sulfide + 3 NADP+ + 3 H2O <=> Sulfite + 3 NADPH + 3 H+ (R00858, EC 1.8.1.2). Catalysed by sulfite reductase (NADPH) hemoprotein beta-component: BXU08_02480.

## Dimethylsulfoniopropionate (DMSP) degradation, demethylation pathway, DMSP => methanethiol (module M00990, partly present)
Step 1: S,S-Dimethyl-beta-propiothetin => 3-(Methylthio)propanoate. Reaction R10333. No gene is listed for this step.
Step 2: 3-(Methylthio)propanoate => 3-(Methylthio)propanoyl-CoA. ATP + 3-(Methylthio)propanoate + CoA <=> AMP + Diphosphate + 3-(Methylthio)propanoyl-CoA (R10820, EC 6.2.1.44). Catalysed by 3-(methylthio)propionyl---CoA ligase: BXU08_06735.
Step 3: 3-(Methylthio)propanoyl-CoA => 3-(Methylthio)acryloyl-CoA. 3-(Methylthio)propanoyl-CoA + Acceptor <=> 3-(Methylthio)acryloyl-CoA + Reduced acceptor (R11130, EC 1.3.99.41). Catalysed by 3-(methylsulfanyl)propanoyl-CoA dehydrogenase: BXU08_04600, BXU08_15980.
Step 4: 3-(Methylthio)acryloyl-CoA => Methanethiol + Acetaldehyde. Reaction R10936. No gene is listed for this step.

## Further reactions
3'-Phosphoadenylyl sulfate => Adenylyl sulfate. 3'-Phosphoadenylyl sulfate + H2O <=> Adenylyl sulfate + Orthophosphate (R00508, EC 3.1.3.7). Catalysed by 3'(2'), 5'-bisphosphate nucleotidase: BXU08_19305.
O-Succinyl-L-homoserine + Hydrogen sulfide => Succinate + L-Homocysteine. O-Succinyl-L-homoserine + Hydrogen sulfide <=> L-Homocysteine + Succinate (R01288, EC 2.5.1.-). Catalysed by O-succinylhomoserine sulfhydrylase: BXU08_09615.
Thiosulfate => Sulfite. Thiosulfate + Cyanide ion <=> Sulfite + Thiocyanate (R01931, EC 2.8.1.1). Catalysed by thiosulfate/3-mercaptopyruvate sulfurtransferase: sseA (BXU08_12120).
L-Homoserine => O-Succinyl-L-homoserine. Succinyl-CoA + L-Homoserine <=> CoA + O-Succinyl-L-homoserine (R01777, EC 2.3.1.46). Catalysed by homoserine O-acetyltransferase/O-succinyltransferase: BXU08_13940.
Alkanesulfonate => Sulfite. Alkanesulfonate + Reduced FMN + Oxygen <=> Aldehyde + FMN + Sulfite + H2O (R07210, EC 1.14.14.5). Catalysed by FMN reductase: BXU08_13305; alkanesulfonate monooxygenase: BXU08_06585, BXU08_06590.
Methanesulfonic acid => Sulfite. Methanesulfonic acid + Reduced FMN + Oxygen <=> FMN + Sulfite + H2O + Formaldehyde (R10206, EC 1.14.14.34, 1.14.14.5). Catalysed by FMN reductase: BXU08_13305; alkanesulfonate monooxygenase: BXU08_06585, BXU08_06590.

## Other genes on the map
BXU08_06615: nitrate ABC transporter substrate-binding protein [K15553]
BXU08_06605: ABC transporter permease [K15554]
BXU08_06610: ABC transporter permease [K15554]
BXU08_06600: sulfonate ABC transporter ATP-binding protein [K15555; EC 7.6.2.14]

## Modules complete in this genome
Cysteine biosynthesis, serine => cysteine (M00021)
